A KEGG organism pathway
Organism: Mesorhizobium sp. NBSH29
Derived from the reference map by orthology, which does not show that the pathway is active here.
Only part of this genome's gene assignments is listed here.

Reactions
* (R)-2-Methylmalate <=> 2-Methylmaleate. (R)-2-Methylmalate <=> 2-Methylmaleate + H2O (R03896, EC 4.2.1.35). Catalysed by 3-isopropylmalate/(R)-2-methylmalate dehydratase small subunit: leuD (GA830_03990).
* 2-Methylmaleate <=> D-erythro-3-Methylmalate. 2-Methylmaleate + H2O <=> D-erythro-3-Methylmalate (R03898, EC 4.2.1.35). Catalysed by 3-isopropylmalate/(R)-2-methylmalate dehydratase small subunit: leuD.
* Pyruvate => (S)-2-Acetolactate. (S)-2-Acetolactate + CO2 <=> 2 Pyruvate (R00226, EC 2.2.1.6). Catalysed by acetolactate synthase I/III small subunit: ilvN (GA830_16385).
* Itaconate <=> Itaconyl-CoA. ATP + Itaconate + CoA <=> ADP + Orthophosphate + Itaconyl-CoA (R02404, EC 6.2.1.5). Catalysed by succinyl-CoA synthetase alpha subunit: sucD (GA830_04205); succinyl-CoA synthetase beta subunit: sucC (GA830_04200).

Name of this pathway: C5-Branched dibasic acid metabolism - Mesorhizobium sp. NBSH29
KEGG pathway mesn00660
Class: Metabolism > Carbohydrate metabolism
